# Acarbose and validamycin biosynthesis - Lacticaseibacillus rhamnosus LOCK900
KEGG pathway lro00525
Organism: Lacticaseibacillus rhamnosus LOCK900 (Prokaryotes > Bacteria > Bacilli > Lacticaseibacillus)
Genes are placed on KEGG's reference pathway by orthology. The organism may not use every step.
Class: Metabolism > Biosynthesis of other secondary metabolites

## Reactions
D-Glucose 1-phosphate => dTDP-glucose. dTTP + D-Glucose 1-phosphate <=> Diphosphate + dTDP-glucose (R02328, EC 2.7.7.24). Catalysed by glucose-1-phosphate thymidylyltransferase: LOCK900_1992.
dTDP-glucose => dTDP-4-oxo-6-deoxy-D-glucose. dTDP-glucose <=> dTDP-4-oxo-6-deoxy-D-glucose + H2O (R06513, EC 4.2.1.46). Catalysed by dTDP-glucose 4,6-dehydratase: LOCK900_1990.
